NP_bin_11_pep (JianfengLiu1/Biohydrogen_GEMs_iMeta): Pentose phosphate pathway
Organism: an organism or community that the file does not name
10 reactions and 7 genes.
The model file names no subsystems; reactions are grouped by the subsystem or pathway that their identifiers have in BiGG, VMH, KEGG or MetaCyc, so a group may be only a fragment of its pathway.

reaction | equation | compartment | EC | gene rule | PMID
Glucose 6-phosphate dehydrogenase | D-Glucose 6-phosphate + NADP+ <=> 6-phospho-D-glucono-1,5-lactone + H+ + NADPH | cytosol | 1.1.1.363, 1.1.1.49 | - | -
6-phosphogluconolactonase | 6-phospho-D-glucono-1,5-lactone + H2O => 6-Phospho-D-gluconate + H+ | cytosol | 3.1.1.31 | NP_bin_11_GM000146 | -
Phosphogluconate dehydrogenase | 6-Phospho-D-gluconate + NADP+ => CO2 + NADPH + D-Ribulose 5-phosphate | cytosol | 1.1.1.351, 1.1.1.44 | - | -
Ribulose 5-phosphate 3-epimerase | D-Ribulose 5-phosphate <=> D-Xylulose 5-phosphate | cytosol | 5.1.3.1 | NP_bin_11_GM000604 | -
Ribose-5-phosphate isomerase | Alpha-D-Ribose 5-phosphate <=> D-Ribulose 5-phosphate | cytosol | 5.3.1.6 | NP_bin_11_GM000324 | -
Glucose 6 phosphate isomerase | D-Glucose 6-phosphate <=> Beta D glucose 6 phosphate | cytosol | 5.1.3.15, 5.3.1.9 | NP_bin_11_GM000042 | -
Sedoheptulose 1,7-bisphosphate D-glyceraldehyde-3-phosphate-lyase | Sedoheptulose 1,7-bisphosphate <=> Dihydroxyacetone phosphate + D-Erythrose 4-phosphate | cytosol | 4.1.2.13 | NP_bin_11_GM000221 | -
Transaldolase | Glyceraldehyde 3-phosphate + Sedoheptulose 7-phosphate <=> D-Erythrose 4-phosphate + D-Fructose 6-phosphate | cytosol | 2.2.1.2 | - | -
Phosphofructokinase (s7p) | ATP + Sedoheptulose 7-phosphate => ADP + H+ + Sedoheptulose 1,7-bisphosphate | cytosol | 2.7.1.11 | NP_bin_11_GM000043 or NP_bin_11_GM000625 | -
Sedoheptulose-bisphosphatase | H2O + Sedoheptulose 1,7-bisphosphate => Phosphate + Sedoheptulose 7-phosphate | cytosol | 3.1.3.11, 3.1.3.37 | - | -